Gut microbiome atlas model msp_0041: Carotenoid biosynthesis
Organism: Prevotella copri 1 (metagenomic species pangenome msp_0041)
3 reactions.
The model file names no subsystems; reactions are grouped by the subsystem or pathway that their identifiers have in BiGG, VMH, KEGG or MetaCyc, so a group may be only a fragment of its pathway.

reaction | equation | compartment | EC | gene rule | PMID
rxn01489: Geranylgeranyl-diphosphate:geranylgeranyl-diphosphate | 2 Geranylgeranyl diphosphate -> PPi + Prephytoene diphosphate | cytosol | 2.5.1.32 | - | -
rxn02945: prephytoene diphosphate:geranylgeranyl-diphosphate | Prephytoene diphosphate -> PPi + 15-cis-Phytoene | cytosol | 2.5.1.32 | - | -
rxn05031: prephytoene diphosphate:geranylgeranyl-diphosphate | Prephytoene diphosphate -> PPi + Phytoene | cytosol | 2.5.1.32 | - | -